Path2Models BMID000000140216: Biosynthesis of ansamycins
Organism: Staphylococcus aureus (strain bovine RF122 / ET3-1)
1 reaction and 1 gene.
The model assigns no subsystems; reactions are grouped by the KEGG pathway of their KEGG reaction, so a group may be only a fragment of its pathway. Arrows are two-way because the pipeline did not curate directions.

reaction | equation | compartment | EC | gene rule | PMID
MNXR60191_i: sedoheptulose-7-phosphate:D-glyceraldehyde-3-phosphate glycolaldehydetransferase | sedoheptulose 7-phosphate(2-) + 1-deoxy-1-imino-D-erythrose 4-phosphate ⇌ 3-amino-3-deoxy-D-fructose 6-phosphate + D-ribose 5-phosphate | intracellular | 2.2.1.-, 2.2.1.1 | SAB1200 | -